One subsystem of Model Exported from COBRA Toolbox (emilpaulitz/PCM), a genome-scale metabolic model of an organism or community that the file does not name: 5 reactions and 1 gene.

reaction | equation | compartment | EC | gene rule | PMID
phosphatic acid phosphatase | H2O, water [chloroplast] + [GP1001] PA(16:0/16:0) [chloroplastMembrane] => Orthophosphate [chloroplast] + [GL0201] DG(16:0/16:0) [chloroplastMembrane] | several | 3.1.3.4 | ATKyr_1_5G65080 | -
phosphatic acid phosphatase | H2O, water [chloroplast] + [GP1001] PA(18:1(9Z)/16:0), prokaryotic [chloroplastMembrane] => Orthophosphate [chloroplast] + [GL0201] DG(18:1(9Z)/16:0), prokaryotic [chloroplastMembrane] | several | 3.1.3.4 | ATKyr_1_5G65080 | -
phosphatic acid phosphatase | H2O, water [chloroplast] + [GP1001] PA(16:0/18:2(9Z,12Z)), eukaryotic [chloroplastMembrane] => Orthophosphate [chloroplast] + [GL0201] DG(16:0/18:2(9Z,12Z)), eukaryotic [chloroplastMembrane] | several | 3.1.3.4 | ATKyr_1_5G65080 | -
phosphatic acid phosphatase | H2O, water [chloroplast] + [GP1001] PA(18:2(9Z,12Z)/18:2(9Z,12Z)) [chloroplastMembrane] => Orthophosphate [chloroplast] + [GL0201] DG(18:2(9Z,12Z)/18:2(9Z,12Z)) [chloroplastMembrane] | several | 3.1.3.4 | ATKyr_1_5G65080 | -
phosphatic acid phosphatase | H2O, water [chloroplast] + [GP1001] PA(18:1(9Z)_18:2(9Z,12Z)) [chloroplastMembrane] => Orthophosphate [chloroplast] + [GL0201] DG(18:1(9Z)_18:2(9Z,12Z)) [chloroplastMembrane] | several | 3.1.3.4 | ATKyr_1_5G65080 | -

Subsystem: diacylglycerol synthesis, chloroplast